Pathway: Microbial metabolism in diverse environments - Lolium perenne (perennial ryegrass) (part 1 of 2)
KEGG pathway lper01120
Organism: Lolium perenne (perennial ryegrass) (Eukaryotes > Plants > Monocots > Grass family)
Genes are placed on KEGG's reference pathway by orthology. The organism may not use every step.
Class: Pathway map

Reductive pentose phosphate cycle (Calvin cycle) (module M00165, complete in this genome):
Step 1: CO2 + D-Ribulose 1,5-bisphosphate <=> 3-Phospho-D-glycerate. D-Ribulose 1,5-bisphosphate + CO2 + H2O <=> 2 3-Phospho-D-glycerate (R00024, EC 4.1.1.39). Catalysed by ribulose-bisphosphate carboxylase large chain: rbcL (5696636); ribulose-bisphosphate carboxylase small chain: 127296254, 127331103, 127331104, 127331107, 127331108, 127331180.
Step 2: 3-Phospho-D-glycerate <=> 3-Phospho-D-glyceroyl phosphate. ATP + 3-Phospho-D-glycerate <=> ADP + 3-Phospho-D-glyceroyl phosphate (R01512, EC 2.7.2.3). Catalysed by phosphoglycerate kinase: 127307961, 127312956, 127327354.
Step 3: 3-Phospho-D-glyceroyl phosphate <=> D-Glyceraldehyde 3-phosphate. D-Glyceraldehyde 3-phosphate + Orthophosphate + NAD+ <=> 3-Phospho-D-glyceroyl phosphate + NADH + H+ (R01061, EC 1.2.1.12). Catalysed by glyceraldehyde 3-phosphate dehydrogenase (phosphorylating): 127307276, 127307988, 127311926, 127314374, 127319165. Alternatively: D-Glyceraldehyde 3-phosphate + Orthophosphate + NADP+ <=> 3-Phospho-D-glyceroyl phosphate + NADPH + H+ (R01063, EC 1.2.1.13). Catalysed by glyceraldehyde-3-phosphate dehydrogenase (NADP+) (phosphorylating): 127297220, 127335113.
Step 4: D-Glyceraldehyde 3-phosphate <=> Glycerone phosphate (R01015, EC 5.3.1.1). Catalysed by triosephosphate isomerase (TIM): 127302636, 127340598, 127344505.
Step 5: D-Glyceraldehyde 3-phosphate + Glycerone phosphate <=> D-Fructose 1,6-bisphosphate. D-Fructose 1,6-bisphosphate <=> Glycerone phosphate + D-Glyceraldehyde 3-phosphate (R01068, EC 4.1.2.13). Catalysed by fructose-bisphosphate aldolase, class I: 127294218, 127299574, 127313050, 127340810, 127345253.
Step 6: D-Fructose 1,6-bisphosphate <=> D-Fructose 6-phosphate. D-Fructose 1,6-bisphosphate + H2O <=> D-Fructose 6-phosphate + Orthophosphate (R00762, EC 3.1.3.11). Catalysed by fructose-1,6-bisphosphatase I: 127296071, 127311879, 127323477, 127344303.
Step 7: D-Fructose 6-phosphate + D-Glyceraldehyde 3-phosphate <=> D-Erythrose 4-phosphate + D-Xylulose 5-phosphate (R01067, EC 2.2.1.1). Catalysed by transketolase: 127311435, 127331286.
Step 8: D-Erythrose 4-phosphate + Glycerone phosphate <=> Sedoheptulose 1,7-bisphosphate. Sedoheptulose 1,7-bisphosphate <=> Glycerone phosphate + D-Erythrose 4-phosphate (R01829, EC 4.1.2.13). Catalysed by fructose-bisphosphate aldolase, class I: 127294218, 127299574, 127313050, 127340810, 127345253.
Step 9: From the product of step 7: D-Erythrose 4-phosphate + D-Fructose 6-phosphate <=> Sedoheptulose 7-phosphate + D-Glyceraldehyde 3-phosphate. Sedoheptulose 7-phosphate + D-Glyceraldehyde 3-phosphate <=> D-Erythrose 4-phosphate + D-Fructose 6-phosphate (R08575, EC 2.2.1.2). Catalysed by transaldolase: 127314830, 127345457.
Step 10: From the product of step 8: Sedoheptulose 1,7-bisphosphate <=> Sedoheptulose 7-phosphate. Sedoheptulose 1,7-bisphosphate + H2O <=> Sedoheptulose 7-phosphate + Orthophosphate (R01845, EC 3.1.3.37). Catalysed by sedoheptulose-bisphosphatase: 127344426.
Step 11: Sedoheptulose 7-phosphate + D-Glyceraldehyde 3-phosphate <=> D-Ribose 5-phosphate + D-Xylulose 5-phosphate (R01641, EC 2.2.1.1). Catalysed by transketolase: 127311435, 127331286.
Step 12: D-Ribose 5-phosphate <=> D-Ribulose 5-phosphate (R01056, EC 5.3.1.6). Catalysed by ribose 5-phosphate isomerase A: 127292574, 127306853, 127310250, 127322051, 127339036.
Step 13: From the product of step 11: D-Xylulose 5-phosphate <=> D-Ribulose 5-phosphate. D-Ribulose 5-phosphate <=> D-Xylulose 5-phosphate (R01529, EC 5.1.3.1). Catalysed by ribulose-phosphate 3-epimerase: 127296887, 127302292.
Step 14: D-Ribulose 5-phosphate <=> D-Ribulose 1,5-bisphosphate. ATP + D-Ribulose 5-phosphate <=> ADP + D-Ribulose 1,5-bisphosphate (R01523, EC 2.7.1.19). Catalysed by phosphoribulokinase: 127306565.

Pentose phosphate pathway (Pentose phosphate cycle) (module M00004, complete in this genome):
Step 1: beta-D-Glucose 6-phosphate <=> D-Glucono-1,5-lactone 6-phosphate. beta-D-Glucose 6-phosphate + NADP+ <=> D-Glucono-1,5-lactone 6-phosphate + NADPH + H+ (R02736, EC 1.1.1.363, 1.1.1.49). Catalysed by glucose-6-phosphate 1-dehydrogenase: 127295534, 127307280, 127331186, 127332476, 127335320. Alternatively: beta-D-Glucose 6-phosphate + NAD+ <=> D-Glucono-1,5-lactone 6-phosphate + NADH + H+ (R10907, EC 1.1.1.363). Catalysed by glucose-6-phosphate 1-dehydrogenase: 127295534, 127307280, 127331186, 127332476, 127335320.
Step 2: D-Glucono-1,5-lactone 6-phosphate <=> 6-Phospho-D-gluconate. D-Glucono-1,5-lactone 6-phosphate + H2O <=> 6-Phospho-D-gluconate (R02035, EC 3.1.1.31). Catalysed by 6-phosphogluconolactonase: 127302549, 127302550, 127316433, 127322855, 127332493.
Step 3: 6-Phospho-D-gluconate <=> D-Ribulose 5-phosphate. 6-Phospho-D-gluconate + NADP+ <=> D-Ribulose 5-phosphate + CO2 + NADPH + H+ (R01528, EC 1.1.1.44). Catalysed by 6-phosphogluconate dehydrogenase: 127311605, 127317906, 127326689. Alternatively: 6-Phospho-D-gluconate + NAD+ <=> D-Ribulose 5-phosphate + CO2 + NADH + H+ (R10221, EC 1.1.1.343). Catalysed by 6-phosphogluconate dehydrogenase: 127311605, 127317906, 127326689.
Step 4: D-Ribulose 5-phosphate <=> D-Xylulose 5-phosphate. Reaction R01529 (127296887, 127302292), as in step 13 of module M00165.
Step 5: From the product of step 3: D-Ribulose 5-phosphate <=> D-Ribose 5-phosphate. Reaction R01056 (127292574, 127306853, 127310250, 127322051, 127339036), as in step 12 of module M00165.
Step 6: D-Ribose 5-phosphate + D-Xylulose 5-phosphate <=> Sedoheptulose 7-phosphate + D-Glyceraldehyde 3-phosphate. Reaction R01641 (127311435, 127331286), as in step 11 of module M00165.
Step 7: Sedoheptulose 7-phosphate + D-Glyceraldehyde 3-phosphate <=> D-Erythrose 4-phosphate + D-Fructose 6-phosphate. Reaction R08575 (127314830, 127345457), as in step 9 of module M00165.
Step 8: D-Erythrose 4-phosphate + D-Xylulose 5-phosphate <=> D-Fructose 6-phosphate + D-Glyceraldehyde 3-phosphate. Reaction R01067 (127311435, 127331286), as in step 7 of module M00165.
Step 9: D-Fructose 6-phosphate <=> alpha-D-Glucose 6-phosphate. alpha-D-Glucose 6-phosphate <=> D-Fructose 6-phosphate (R13199, EC 5.3.1.9). Catalysed by glucose-6-phosphate isomerase: 127301910, 127343412.
Step 10: alpha-D-Glucose 6-phosphate <=> beta-D-Glucose 6-phosphate (R02739, EC 5.1.3.15, 5.3.1.9). Catalysed by glucose-6-phosphate 1-epimerase: 127300678, 127301107, 127308039, 127321530, 127327700, 127336823; glucose-6-phosphate isomerase: 127301910, 127343412.

C4-dicarboxylic acid cycle, NAD - malic enzyme type (module M00171, complete in this genome):
Step 1: Phosphoenolpyruvate <=> Oxaloacetate. Orthophosphate + Oxaloacetate <=> H2O + Phosphoenolpyruvate + CO2 (R00345, EC 4.1.1.31). Catalysed by phosphoenolpyruvate carboxylase: 127300633, 127313955, 127320969, 127340731, 127341737, 127343950.
Step 2: Oxaloacetate <=> L-Aspartate. L-Aspartate + 2-Oxoglutarate <=> Oxaloacetate + L-Glutamate (R00355, EC 2.6.1.1). Catalysed by aspartate aminotransferase, cytoplasmic: 127343967; aspartate aminotransferase, mitochondrial: 127314098, 127321011.
Step 3: L-Aspartate <=> Oxaloacetate. Reaction R00355 (127343967, 127314098, 127321011), as in step 2 of module M00171.
Step 4: Oxaloacetate <=> (S)-Malate. (S)-Malate + NAD+ <=> Oxaloacetate + NADH + H+ (R00342, EC 1.1.1.37). Catalysed by malate dehydrogenase: 127300519, 127335844; malate dehydrogenase: 127292626, 127301695, 127326333, 127327740, 127343139.
Step 5: (S)-Malate <=> Pyruvate. (S)-Malate + NAD+ <=> Pyruvate + CO2 + NADH + H+ (R00214, EC 1.1.1.39). Catalysed by malate dehydrogenase (decarboxylating): 127302967, 127333761.
Step 6: Pyruvate <=> L-Alanine. L-Alanine + 2-Oxoglutarate <=> Pyruvate + L-Glutamate (R00258, EC 2.6.1.2). Catalysed by alanine transaminase: 127298141, 127301474, 127304767, 127304778, 127332663; glutamate--glyoxylate aminotransferase: 127334108.
Step 7: L-Alanine <=> Pyruvate. Reaction R00258 (127298141, 127301474, 127304767, 127304778, 127332663, 127334108), as in step 6 of module M00171.
Step 8: Pyruvate <=> Phosphoenolpyruvate. ATP + Pyruvate + Orthophosphate <=> AMP + Phosphoenolpyruvate + Diphosphate (R00206, EC 2.7.9.1). Catalysed by pyruvate, orthophosphate dikinase: 127314555.

C4-dicarboxylic acid cycle, NADP - malic enzyme type (module M00172, complete in this genome):
Step 1: Phosphoenolpyruvate <=> Oxaloacetate. Reaction R00345 (127300633, 127313955, 127320969, 127340731, 127341737, 127343950), as in step 1 of module M00171.
Step 2: Oxaloacetate <=> (S)-Malate. (S)-Malate + NADP+ <=> Oxaloacetate + NADPH + H+ (R00343, EC 1.1.1.82). Catalysed by malate dehydrogenase (NADP+): 127315407.
Step 3: (S)-Malate <=> Pyruvate + CO2. (S)-Malate + NADP+ <=> Pyruvate + CO2 + NADPH + H+ (R00216, EC 1.1.1.40). Catalysed by malate dehydrogenase (oxaloacetate-decarboxylating)(NADP+): 127295266, 127341531, 127343641, 127343810.
Step 4: Pyruvate <=> Phosphoenolpyruvate. Reaction R00206 (127314555), as in step 8 of module M00171.

Assimilatory nitrate reduction, nitrate => ammonia (module M00531, complete in this genome):
Step 1: Nitrate <=> Nitrite. Nitrite + NAD+ + H2O <=> Nitrate + NADH + H+ (R00794, EC 1.7.1.1, 1.7.1.2). Catalysed by nitrate reductase (NAD(P)H): 127305997, 127318565. Alternatively: Nitrite + NADP+ + H2O <=> Nitrate + NADPH + H+ (R00796, EC 1.7.1.2, 1.7.1.3). Catalysed by nitrate reductase (NAD(P)H): 127305997, 127318565.
Step 2: Nitrite <=> Ammonia. Ammonia + 2 H2O + 6 Oxidized ferredoxin <=> Nitrite + 6 Reduced ferredoxin + 6 H+ (R00790, EC 1.7.7.1). Catalysed by ferredoxin-nitrite reductase: 127305933.

Further reactions:
  Acetyl-CoA <=> Malonyl-CoA. ATP + Acetyl-CoA + HCO3- <=> ADP + Orthophosphate + Malonyl-CoA (R00742, EC 6.4.1.2). Catalysed by acetyl-CoA carboxylase / biotin carboxylase 1: 127325954, 127331194.
  3-Hydroxypropionyl-CoA <=> Propenoyl-CoA. 3-Hydroxypropionyl-CoA <=> Propenoyl-CoA + H2O (R03045, EC 4.2.1.17). Catalysed by enoyl-CoA hydratase: 127295574, 127295577.
  Succinate <=> Fumarate. Quinone + Succinate <=> Hydroquinone + Fumarate (R02164, EC 1.3.5.1). Catalysed by succinate dehydrogenase (ubiquinone) flavoprotein subunit: 127292611, 127333967; succinate dehydrogenase (ubiquinone) iron-sulfur subunit: 127298094, 127314355; succinate dehydrogenase (ubiquinone) cytochrome b560 subunit: 127333291, 127333663; succinate dehydrogenase (ubiquinone) subunit 4: 127316842, 127345580.
  Fumarate <=> (S)-Malate. (S)-Malate <=> Fumarate + H2O (R01082, EC 4.2.1.2). Catalysed by fumarate hydratase, class II: 127295475, 127331567.
  Succinate semialdehyde <=> 4-Hydroxybutanoic acid. 4-Hydroxybutanoic acid + NADP+ <=> Succinate semialdehyde + H+ + NADPH (R09281, EC 1.1.1.-). Catalysed by glyoxylate/succinic semialdehyde reductase: 127334449, 127342710.
  Crotonoyl-CoA <=> (S)-3-Hydroxybutanoyl-CoA. (S)-3-Hydroxybutanoyl-CoA <=> Crotonoyl-CoA + H2O (R03026, EC 4.2.1.17). Catalysed by enoyl-CoA hydratase: 127295574, 127295577.
  Acetoacetyl-CoA <=> Acetyl-CoA. 2 Acetyl-CoA <=> CoA + Acetoacetyl-CoA (R00238, EC 2.3.1.9). Catalysed by acetyl-CoA C-acetyltransferase: 127300405, 127330993, 127340724.
  2-Oxoglutarate <=> Isocitrate. Isocitrate + NADP+ <=> 2-Oxoglutarate + CO2 + NADPH + H+ (R00267, EC 1.1.1.42). Catalysed by isocitrate dehydrogenase: 127335528, 127342214, 127343151.
  Isocitrate <=> cis-Aconitate. Isocitrate <=> cis-Aconitate + H2O (R01900, EC 4.2.1.3). Catalysed by aconitate hydratase: 127314620, 127325714.
  cis-Aconitate <=> Citrate. Citrate <=> cis-Aconitate + H2O (R01325, EC 4.2.1.3). Catalysed by aconitate hydratase: 127314620, 127325714.
  Citrate <=> Acetyl-CoA. ATP + Citrate + CoA <=> ADP + Orthophosphate + Acetyl-CoA + Oxaloacetate (R00352, EC 2.3.3.8). Catalysed by ATP citrate (pro-S)-lyase: 127294597, 127299229, 127342615.
  Oxaloacetate + Acetyl-CoA <=> Citrate. Citrate + CoA <=> Acetyl-CoA + H2O + Oxaloacetate (R00351, EC 2.3.3.1). Catalysed by citrate synthase: 127307561, 127320773.
  Isocitrate <=> Oxalosuccinate. Isocitrate + NADP+ <=> Oxalosuccinate + NADPH + H+ (R01899, EC 1.1.1.42). Catalysed by isocitrate dehydrogenase: 127335528, 127342214, 127343151.
  Oxalosuccinate <=> 2-Oxoglutarate. Oxalosuccinate <=> 2-Oxoglutarate + CO2 (R00268, EC 1.1.1.42). Catalysed by isocitrate dehydrogenase: 127335528, 127342214, 127343151.
  2-Oxoglutarate <=> L-Glutamate. L-Glutamate + NADP+ + H2O <=> 2-Oxoglutarate + Ammonia + NADPH + H+ (R00248, EC 1.4.1.3, 1.4.1.4). Catalysed by glutamate dehydrogenase (NAD(P)+): 127292431, 127335795; glutamate dehydrogenase (NADP+): 127318361.
  Delta1-Piperideine-2-carboxylate <=> L-Pipecolate. L-Pipecolate + NADP+ <=> Delta1-Piperideine-2-carboxylate + NADPH + H+ (R02203, EC 1.5.1.1). Catalysed by 1-piperideine-2-carboxylate/1-pyrroline-2-carboxylate reductase [NAD(P)H]: 127307163.
  2-Oxoadipate <=> (R)-2-Hydroxyglutarate. 2-Oxoadipate + Oxygen <=> (R)-2-Hydroxyglutarate + CO2 (R13011, EC 1.13.11.93). Catalysed by 2-oxoadipate dioxygenase/decarboxylase: 127299472.
  Glycine <=> L-Serine. 5,10-Methylenetetrahydrofolate + Glycine + H2O <=> Tetrahydrofolate + L-Serine (R00945, EC 2.1.2.1). Catalysed by glycine hydroxymethyltransferase: 127293668, 127295011, 127327809, 127344183, 127345899.
  L-Serine <=> Hydroxypyruvate. L-Serine + Glyoxylate <=> Hydroxypyruvate + Glycine (R00588, EC 2.6.1.45). Catalysed by alanine-glyoxylate transaminase / serine-glyoxylate transaminase / serine-pyruvate transaminase: 127316893.
  Hydroxypyruvate <=> D-Glycerate. D-Glycerate + NAD+ <=> Hydroxypyruvate + NADH + H+ (R01388, EC 1.1.1.29, 1.1.1.81). Catalysed by glycerate dehydrogenase: 139831944; glyoxylate/hydroxypyruvate reductase: 127320779, 127330970, 127330975, 127330977, 127330990, 127330991.
  2-Phospho-D-glycerate <=> Phosphoenolpyruvate. 2-Phospho-D-glycerate <=> Phosphoenolpyruvate + H2O (R00658, EC 4.2.1.11). Catalysed by enolase 1/2/3: 127296093, 127296412, 127301192, 127311406, 139829735.
  5-Carboxy-2-pentenoyl-CoA <=> (3S)-3-Hydroxyadipyl-CoA. 5-Carboxy-2-pentenoyl-CoA + H2O <=> (3S)-3-Hydroxyadipyl-CoA (R06942, EC 4.2.1.17). Catalysed by enoyl-CoA hydratase: 127295574, 127295577.
  (3S)-3-Hydroxyadipyl-CoA <=> 3-Oxoadipyl-CoA. (3S)-3-Hydroxyadipyl-CoA + NAD+ <=> 3-Oxoadipyl-CoA + NADH + H+ (R06941, EC 1.1.1.157). Catalysed by 3-hydroxybutyryl-CoA dehydrogenase: 127344103.
  Acetate <=> Acetyl-CoA. ATP + Acetate + CoA <=> AMP + Diphosphate + Acetyl-CoA (R00235, EC 6.2.1.1). Catalysed by acetyl-CoA synthetase: 127321113, 127334656; acetate/butyrate---CoA ligase: 127295652, 127295653.
  Formate + Tetrahydrofolate <=> 10-Formyltetrahydrofolate. Tetrahydrofolate + Formate + ATP <=> ADP + Orthophosphate + 10-Formyltetrahydrofolate (R00943, EC 6.3.4.3). Catalysed by formate--tetrahydrofolate ligase: 127301773.
  10-Formyltetrahydrofolate <=> 5,10-Methenyltetrahydrofolate. 5,10-Methenyltetrahydrofolate + H2O <=> 10-Formyltetrahydrofolate + H+ (R01655, EC 3.5.4.9). Catalysed by methylenetetrahydrofolate dehydrogenase (NADP+) / methenyltetrahydrofolate cyclohydrolase: 127300677, 127308682, 127348419.
  5,10-Methenyltetrahydrofolate <=> 5,10-Methylenetetrahydrofolate. 5,10-Methylenetetrahydrofolate + NADP+ <=> 5,10-Methenyltetrahydrofolate + NADPH (R01220, EC 1.5.1.5). Catalysed by methylenetetrahydrofolate dehydrogenase (NADP+) / methenyltetrahydrofolate cyclohydrolase: 127300677, 127308682, 127348419.
  5,10-Methylenetetrahydrofolate <=> 5-Methyltetrahydrofolate. 5-Methyltetrahydrofolate + NAD+ <=> 5,10-Methylenetetrahydrofolate + NADH + H+ (R07168, EC 1.5.1.54). Catalysed by methylenetetrahydrofolate reductase (NADH): 127292172.
  (2R)-3-Sulfolactate <=> 3-Sulfopyruvate. (2R)-3-Sulfolactate + NAD+ <=> 3-Sulfopyruvate + NADH + H+ (R07136, EC 1.1.1.37). Catalysed by malate dehydrogenase: 127300519, 127335844; malate dehydrogenase: 127292626, 127301695, 127326333, 127327740, 127343139.
  L-Aspartate <=> 4-Phospho-L-aspartate. ATP + L-Aspartate <=> ADP + 4-Phospho-L-aspartate (R00480, EC 2.7.2.4). Catalysed by aspartate kinase: 127291770, 127291776, 127345479; bifunctional aspartokinase / homoserine dehydrogenase 1: 127300585.
  4-Phospho-L-aspartate <=> L-Aspartate 4-semialdehyde. L-Aspartate 4-semialdehyde + Orthophosphate + NADP+ <=> 4-Phospho-L-aspartate + NADPH + H+ (R02291, EC 1.2.1.11). Catalysed by aspartate-semialdehyde dehydrogenase: 127292734.
  3-Oxopropanoate <=> Acetyl-CoA. 3-Oxopropanoate + CoA + NAD+ <=> Acetyl-CoA + CO2 + NADH + H+ (R00705, EC 1.2.1.18, 1.2.1.27). Catalysed by malonate-semialdehyde dehydrogenase (acetylating) / methylmalonate-semialdehyde dehydrogenase: 127322061.
  3-Oxopropanoate <=> Acetyl-CoA. 3-Oxopropanoate + CoA + NADP+ <=> Acetyl-CoA + CO2 + NADPH + H+ (R00706, EC 1.2.1.18). Catalysed by malonate-semialdehyde dehydrogenase (acetylating) / methylmalonate-semialdehyde dehydrogenase: 127322061.
  D-Fructose 6-phosphate <=> D-Fructose 1,6-bisphosphate. ATP + D-Fructose 6-phosphate <=> ADP + D-Fructose 1,6-bisphosphate (R00756, EC 2.7.1.11). Catalysed by 6-phosphofructokinase 1: 127295467, 127301205, 127301588, 127301680, 127311251, 127326533, 127335207, 127341515, 127343784.
  Oxaloacetate <=> Phosphoenolpyruvate. ATP + Oxaloacetate <=> ADP + Phosphoenolpyruvate + CO2 (R00341, EC 4.1.1.49). Catalysed by phosphoenolpyruvate carboxykinase (ATP): 127296191.
  Sulfate <=> Adenylyl sulfate. ATP + Sulfate <=> Diphosphate + Adenylyl sulfate (R00529, EC 2.7.7.4). Catalysed by 3'-phosphoadenosine 5'-phosphosulfate synthase: 127292915, 127330952.
  Adenylyl sulfate <=> 3'-Phosphoadenylyl sulfate. ATP + Adenylyl sulfate <=> ADP + 3'-Phosphoadenylyl sulfate (R00509, EC 2.7.1.25). Catalysed by adenylylsulfate kinase: 127295366, 127296632, 127332961; 3'-phosphoadenosine 5'-phosphosulfate synthase: 127292915, 127330952.
  Sulfite <=> Hydrogen sulfide. Hydrogen sulfide + 6 Oxidized ferredoxin + 3 H2O <=> Sulfite + 6 Reduced ferredoxin + 6 H+ (R00859, EC 1.8.7.1). Catalysed by sulfite reductase (ferredoxin): 127327272.
  Acetaldehyde <=> Acetate. Acetaldehyde + NAD+ + H2O <=> Acetate + NADH + H+ (R00710, EC 1.2.1.3). Catalysed by aldehyde dehydrogenase (NAD+): 127294803, 127299665, 127306282, 127306899, 127306903, 127317280, 127331418, 127335770; aldehyde dehydrogenase family 7 member A1: 127301419.
  Glycolate <=> Glyoxylate. Glycolate + NADP+ <=> Glyoxylate + NADPH + H+ (R00465, EC 1.1.1.79). Catalysed by glyoxylate/hydroxypyruvate reductase: 127320779, 127330970, 127330975, 127330977, 127330990, 127330991; glyoxylate/succinic semialdehyde reductase: 127334449, 127342710.
  Glycolate <=> Glyoxylate. Glycolate + Oxygen <=> Glyoxylate + Hydrogen peroxide (R00475, EC 1.1.3.15). Catalysed by (S)-2-hydroxy-acid oxidase: 127292510, 127332669, 127333797, 127337067.
  Glycolate <=> Glyoxylate. Glycolate + NAD+ <=> Glyoxylate + NADH + H+ (R00717, EC 1.1.1.29). Catalysed by glycerate dehydrogenase: 139831944.
  3-Hydroxypropanoate <=> 3-Oxopropanoate. 3-Hydroxypropanoate + NAD+ <=> 3-Oxopropanoate + NADH + H+ (R01608, EC 1.1.1.59). Catalysed by 3-hydroxyisobutyrate/3-hydroxypropionate dehydrogenase: 127312138.
  Succinate <=> Succinyl-CoA. ITP + Succinate + CoA <=> IDP + Orthophosphate + Succinyl-CoA (R00727, EC 6.2.1.4). Catalysed by succinyl-CoA synthetase alpha subunit: 127332909; succinyl-CoA synthetase beta subunit: 127307067.
  Fumarate + Acetoacetate <=> 4-Fumarylacetoacetate. Acetoacetate + Fumarate <=> 4-Fumarylacetoacetate + H2O (R01364, EC 3.7.1.2). Catalysed by fumarylacetoacetase: 127307591.
  (S)-Malate <=> Glyoxylate. (S)-Malate + CoA <=> Acetyl-CoA + H2O + Glyoxylate (R00472, EC 2.3.3.9). Catalysed by malate synthase: 127335328.
  Pyruvate <=> Phosphoenolpyruvate. ATP + Pyruvate <=> ADP + Phosphoenolpyruvate (R00200, EC 2.7.1.40). Catalysed by pyruvate kinase: 127293515, 127294085, 127295483, 127299873, 127310743, 127321978, 127337140, 127342526, 127343186.
  Pyruvate <=> Acetyl-CoA. Pyruvate + CoA + NAD+ <=> Acetyl-CoA + CO2 + NADH + H+ (R00209, EC 1.2.1.104). Catalysed by pyruvate dehydrogenase E1 component subunit alpha: 127305129, 127306173, 127317433, 127330898; pyruvate dehydrogenase E1 component subunit beta: 127293695, 127298548, 127302354, 127316572; dihydrolipoyl dehydrogenase: 127291795, 127292417, 127326972, 127327076; pyruvate dehydrogenase E2 component (dihydrolipoyllysine-residue acetyltransferase): 127299644, 127301325, 127301735, 127308977, 127311683, 127314779.
  (S)-3-Hydroxybutanoyl-CoA <=> Acetoacetyl-CoA. (S)-3-Hydroxybutanoyl-CoA + NADP+ <=> Acetoacetyl-CoA + NADPH + H+ (R01976, EC 1.1.1.157). Catalysed by 3-hydroxybutyryl-CoA dehydrogenase: 127344103.
  L-Glutamate <=> L-Glutamine. 2 L-Glutamate + 2 Oxidized ferredoxin <=> L-Glutamine + 2-Oxoglutarate + 2 Reduced ferredoxin + 2 H+ (R00021, EC 1.4.7.1). Catalysed by glutamate synthase (ferredoxin): 127331782.
  L-Glutamate <=> L-Glutamine. 2 L-Glutamate + NAD+ <=> L-Glutamine + 2-Oxoglutarate + NADH + H+ (R00093, EC 1.4.1.14). Catalysed by glutamate synthase (NADH): 127343353.
  L-Glutamate <=> 2-Oxoglutarate. L-Glutamate + NAD+ + H2O <=> 2-Oxoglutarate + Ammonia + NADH + H+ (R00243, EC 1.4.1.3). Catalysed by glutamate dehydrogenase (NAD(P)+): 127292431, 127335795.
  2-Oxoglutarate <=> Succinyl-CoA. 2-Oxoglutarate + CoA + NAD+ <=> Succinyl-CoA + CO2 + NADH + H+ (R08549, EC 1.2.1.105). Catalysed by 2-oxoglutarate dehydrogenase E1 component: 127331311, 127334300; dihydrolipoyl dehydrogenase: 127291795, 127292417, 127326972, 127327076; 2-oxoglutarate dehydrogenase E2 component (dihydrolipoamide succinyltransferase): 127293788, 127331040.
  L-Glutamate <=> 4-Aminobutanoate. L-Glutamate <=> 4-Aminobutanoate + CO2 (R00261, EC 4.1.1.15). Catalysed by glutamate decarboxylase: 127293122, 127296263, 127318415, 127330464.
  4-Aminobutanoate <=> Succinate semialdehyde. 4-Aminobutanoate + Pyruvate <=> Succinate semialdehyde + L-Alanine (R10178, EC 2.6.1.96). Catalysed by 4-aminobutyrate---pyruvate transaminase: 127314577, 127336191.
  L-Glutamate <=> L-Glutamyl-tRNA(Glu). tRNA(Glu) + L-Glutamate + ATP <=> L-Glutamyl-tRNA(Glu) + Diphosphate + AMP (R05578, EC 6.1.1.17). Catalysed by glutamyl-tRNA synthetase: 127307298, 127308683, 127342462.
  L-Glutamyl-tRNA(Glu) <=> (S)-4-Amino-5-oxopentanoate. L-Glutamyl-tRNA(Glu) + NADPH + H+ <=> (S)-4-Amino-5-oxopentanoate + tRNA(Glu) + NADP+ (R04109, EC 1.2.1.70). Catalysed by glutamyl-tRNA reductase: 127302810, 127302821, 127344207.
  (S)-4-Amino-5-oxopentanoate <=> 5-Aminolevulinate. 5-Aminolevulinate <=> (S)-4-Amino-5-oxopentanoate (R02272, EC 5.4.3.8). Catalysed by glutamate-1-semialdehyde 2,1-aminomutase: 127316602.
  5-Aminolevulinate <=> Porphobilinogen. 2 5-Aminolevulinate <=> Porphobilinogen + 2 H2O (R00036, EC 4.2.1.24). Catalysed by porphobilinogen synthase: 127308430, 127312576.
  Porphobilinogen <=> Hydroxymethylbilane. 4 Porphobilinogen + H2O <=> Hydroxymethylbilane + 4 Ammonia (R00084, EC 2.5.1.61). Catalysed by hydroxymethylbilane synthase: 127307950.
  Hydroxymethylbilane <=> Uroporphyrinogen III. Hydroxymethylbilane <=> Uroporphyrinogen III + H2O (R03165, EC 4.2.1.75). Catalysed by uroporphyrinogen-III synthase: 127297015.
